Folate Metabolism in Prevotella baroniae DSM 16972 JCM 13447
Subsystem of EMBL GEMs Prevotella baroniae DSM 16972 JCM 13447, a genome-scale metabolic model of Prevotella baroniae DSM 16972 JCM 13447. It holds 15 reactions and 13 genes.
The model file names no subsystems; reactions are grouped by the subsystem or pathway that their identifiers have in BiGG, VMH, KEGG or MetaCyc, so a group may be only a fragment of its pathway.

1. Formimidoyltransferase cyclodeaminase reversible (FTCD), EC 4.3.1.4
   2 H+ + 5forthf c → 5,10-Methenyltetrahydrofolate + Ammonium  (cytosol)

2. Methenyltetrahydrofolate cyclohydrolase (MTHFC), EC 3.5.4.9
   H2O + 5,10-Methenyltetrahydrofolate ⇌ 10-Formyltetrahydrofolate + H+  (cytosol)
   Genes: WP_025880648.1 or WP_027444448.1

3. Methylenetetrahydrofolate dehydrogenase (NADP) (MTHFD), EC 1.5.1.5
   5,10-Methylenetetrahydrofolate + NADP+ ⇌ 5,10-Methenyltetrahydrofolate + NADPH  (cytosol)
   Genes: WP_025880648.1

4. Tetrahydrofolate aminomethyltransferase (THFAT), EC 2.1.2.10
   H2O + 5,10-Methenyltetrahydrofolate → 5-Formyltetrahydrofolate + H+  (cytosol)
   Genes: WP_021590624.1

5. Aminomethyltransferase (FOMETRi), EC 2.1.2.10
   5-Formyltetrahydrofolate + H+ → H2O + 5,10-Methenyltetrahydrofolate  (cytosol)
   Genes: WP_025880848.1

6. 5 formethyltetrahydrofolate cyclo ligase (FTHFCL), EC 6.3.3.2
   5-Formyltetrahydrofolate + ATP → ADP + 5,10-Methenyltetrahydrofolate + Phosphate  (cytosol)
   Genes: WP_025880848.1

7. 5-Formyltetrahydrofolate (GLUFT), EC 2.1.2.5
   5-Formyltetrahydrofolate + L-Glutamate + H+ → 5,6,7,8-Tetrahydrofolate + N-Formyl-L-glutamate  (cytosol)
   Genes: WP_027444577.1

8. Formate-tetrahydrofolate ligase (FTHFLi), EC 6.3.4.3
   ATP + Formate + 5,6,7,8-Tetrahydrofolate → 10-Formyltetrahydrofolate + ADP + Phosphate  (cytosol)
   Genes: WP_025880648.1 or WP_027444448.1

9. Formimidoyltransferase cyclodeaminase (GLUFORT), EC 4.3.1.4
   L-Glutamate + 5forthf c ⇌ H+ + 5,6,7,8-Tetrahydrofolate + N-Formimidoyl-L-glutamate  (cytosol)
   Genes: WP_027444577.1

10. Glycine Cleavage System (GLYCL), EC 2.1.2.10
   Glycine + NAD+ + 5,6,7,8-Tetrahydrofolate → CO2 + 5,10-Methylenetetrahydrofolate + NADH + Ammonium  (cytosol)
   Genes: WP_025881896.1 and WP_025881897.1 and WP_027444425.1 and WP_027444426.1 and WP_027444427.1

11. Glycolaldehyde dehydrogenase (GCALDD), EC 1.2.1.21
   Glycolaldehyde + H2O + NAD+ → Glycolate + 2 H+ + NADH  (cytosol)

12. 2-amino-4-hydroxy-6-hydroxymethyldihydropteridine diphosphokinase (HPPK)
   ATP + 2 Amino 4 hydroxy 6 hydroxymethyl 7 8 dihydropteridine → AMP + H+ + 2 Amino 4 hydroxy 6 hydroxymethyl 7 8 dihydropteridine diphosphate  (cytosol)
   Genes: WP_025881480.1

13. Dihydropteroate synthase (FOLD3), EC 2.5.1.15
   4-Aminobenzoate + 2 Amino 4 hydroxy 6 hydroxymethyl 7 8 dihydropteridine diphosphate → Dihydropteroate + Diphosphate  (cytosol)
   Genes: WP_025881517.1

14. Dihydrofolate reductase (DHFOR2)
   7,8-Dihydrofolate + NADP+ ⇌ NADPH + Folate  (cytosol)
   Genes: WP_025881440.1

15. Folate reductase (FOLR2), EC 1.5.1.3
   NADPH + Folate → 7,8-Dihydrofolate + NADP+  (cytosol)

Genes: WP_025881440.1, WP_025881517.1, WP_025880848.1, WP_025880648.1, WP_027444448.1, WP_027444577.1, WP_025881896.1, WP_025881897.1, WP_027444425.1, WP_027444426.1, WP_027444427.1, WP_025881480.1, WP_021590624.1